One subsystem of Automatically generated model for Zebrafish-Brain-het - Zebrafish-Brain-het (SimonLammmm/ad-pd-retinoid), a genome-scale metabolic model of an organism or community that the file does not name: 4 reactions.
The model file names no subsystems; reactions are grouped by the subsystem or pathway that their identifiers have in BiGG, VMH, KEGG or MetaCyc, so a group may be only a fragment of its pathway.

- 2 H2O + Chtn c -> 3 N-Acetyl-D-glucosamine in the extracellular space. [1,4-(N-Acetyl-beta-D-glucosaminyl)]n glycanohydrolase [extracellular] (EC 3.2.1.14), no gene assigned.
- N-Acetyl-D-glucosamine <-> N-Acetyl-D-mannosamine in the cytoplasm. N-acetyl-D-glucosamine 2-epimerase [cytosol] (EC 5.1.3.8), no gene assigned.
- Phosphate + N-Acetylneuraminate <-> H2O + Phosphoenolpyruvate + N-Acetyl-D-mannosamine in the cytoplasm. phosphoenolpyruvate:N-acetyl-D-mannosamine C-(1-carboxyvinyl)transferase (phosphate-hydrolysing, 2-carboxy-2-oxoethyl-forming) [cytosol] (EC 2.5.1.56), no gene assigned.
- ATP + D-Glucosamine -> ADP + D-Glucosamine 6-phosphate in the cytoplasm. ATP:D-glucosamine 6-phosphotransferase [mitochondrial outer membrane] (EC 2.7.1.1), no gene assigned.

Subsystem: Aminosugar metabolism